Clostridium sp. SS2/1 (cgj-tang/MAMBO_MCMC_run): Exchange and demand reactions
Organism: Clostridium sp. SS2/1
104 reactions.

Boundary reactions, extracellular, both ways: meso-2,6-Diaminoheptanedioate; acetate; N-acetyl-D-glucosamine; L-alanine; L-asparagine; L-aspartate(1-); Biotin; calcium(2+); cellobiose; L-cysteinylglycine; Chloride; Co2+; Cu2+; L-cysteine; 2-deoxy-D-ribose; Fe2+; Fe3+; Formate; D-Fructose; D-Galactose; D-glucose; L-glutamine; L-glutamate(1-); Glycine; Glycerol; proton; Water; Hydrogen sulfide; L-histidine; Hypoxanthine; L-isoleucine; potassium; L-leucine; L-lysinium(1+); Maltose; D-Mannose; Melibiose; L-methionine; L-Methionine Sulfoxide; magnesium; Mn2+; D-Mannitol; Sodium; Nicotinate; L-phenylalanine; hydrogenphosphate; (R)-Pantothenate; L-proline; Putrescine; D-ribose; Riboflavin; L-serine; sulfate; Spermidine; Sucrose; L-threonine; L-tyrosine; L-valine; aldehydo-D-xylose; Zinc.

Boundary reactions, extracellular, leaves the system: acetaldehyde; L-alanyl-L-aspartate; L-alanyl-L-glutamine; L-alanyl-L-glutamate; L-alanylglycine; L-alanyl-L-histidine; L-alanyl-L-leucine; L-alanyl-L-threonine; Arbutin; arsenite; arsenate; (R)-3-hydroxybutyrate; butyrate; Cadmium; carbon dioxide; chromate; ethanol; galactitol; Glycyl-L-asparagine; Glycyl-L-aspartate; Gly-Cys; Glycyl-L-glutamine; Glycyl-L-glutamate; Glycylleucine; Glycyl-L-methionine; Glycylphenylalanine; Glycylproline; Glycyl-L-tyrosine; Hg2+; (R)-lactate; (S)-lactate; Maltohexaose; maltotriose; D-Methionine; L-methionyl-L-alanine; L-methionine-R-sulfoxide; Ammonium; O2; Salicin; D-glucitol; Succinate; thiosulfate(2-); Urea.

Boundary reactions, cytosol, leaves the system: Produced biomass.